AGORA2 Escherichia coli 2726800: Lipopolysaccharide biosynthesis
Organism: Escherichia coli 2726800
31 reactions and 33 genes.

1. Glucosyltransferase IV, reversible, EC 2.4.1.-
   hydrogenphosphate + Sucrose <-> D-Fructose + D-Glucose 1-phosphate  (cytosol)
   Genes: WP_000810500.1

2. 3-deoxy-D-manno-octulosonic-acid 8-phosphate synthease, reversible, EC 2.5.1.55
   D-Arabinose 5-phosphate + Water + Phosphoenolpyruvate <-> 3-Deoxy-D-manno-octulosonate 8-phosphate + hydrogenphosphate  (cytosol)
   Genes: EC2726800_RS08120

3. 3-deoxy-manno-octulosonate-8-phosphatase, EC 3.1.3.45
   Water + 3-Deoxy-D-manno-octulosonate 8-phosphate -> 3-Deoxy-D-manno-2-octulosonate + hydrogenphosphate  (cytosol)
   Genes: EC2726800_RS19995

4. 3-deoxy-manno-octulosonate cytidylyltransferase, EC 2.7.7.38
   CTP + 3-Deoxy-D-manno-2-octulosonate -> CMP-3-deoxy-D-manno-octulosonate + Diphosphate  (cytosol)
   Genes: (EC2726800_RS06045 or WP_000011590.1) or (EC2726800_RS09420 or WP_000922446.1 or EC2726800_RS01685)

5. 3-deoxy-D-manno-octulosonic acid transferase, EC 2.4.99.13
   CMP-3-deoxy-D-manno-octulosonate + KDO-lipid IV(A) <-> CMP + proton + KDO(2)-lipid IV(A)  (cytosol)

6. Endotoxin Synthesis (lauroyl transferase), EC 2.3.1.-
   Dodecanoyl-ACP (n-C12:0ACP) + KDO(2)-lipid IV(A) -> acyl carrier protein + KDO(2)-lipid IV(A) with laurate  (cytosol)
   Genes: EC2726800_RS12305 or EC2726800_RS15110 or EC2726800_RS25980 or EC2726800_RS06770

7. Endotoxin Synthesis (myristoyl transferase), EC 2.3.1.-
   KDO(2)-lipid IV(A) with laurate + Myristoyl-ACP (n-C14:0ACP) -> acyl carrier protein + KDO(2)-lipid (A)  (cytosol)
   Genes: WP_001507493.1

8. heptosyltransferase I (LPS core synthesis), EC 2.4.1.-
   ADP-L-glycero-D-manno-heptose + KDO(2)-lipid (A) -> ADP + proton + heptosyl-kdo2-lipidA  (cytosol)
   Genes: EC2726800_RS22285

9. heptosyltransferase II (LPS core synthesis), EC 2.4.1.-
   ADP-L-glycero-D-manno-heptose + heptosyl-kdo2-lipidA -> ADP + proton + heptosyl-heptosyl-kdo2-lipidA  (cytosol)
   Genes: EC2726800_RS22280

10. LPS heptose kinase I (LPS core synthesis), EC 2.7.1.166
   ATP + heptosyl-heptosyl-kdo2-lipidA -> ADP + proton + phospho-heptosyl-heptosyl-kdo2-lipidA  (cytosol)
   Genes: EC2726800_RS22315

11. heptosyltransferase III (LPS core synthesis), EC 2.4.1.-
   ADP-L-glycero-D-manno-heptose + phospho-heptosyl-heptosyl-kdo2-lipidA -> ADP + proton + heptosyl-phospho-heptosyl-heptosyl-kdo2-lipidA  (cytosol)
   Genes: EC2726800_RS22325

12. LPS heptose kinase II (LPS core synthesis), EC 2.7.1.167
   ATP + heptosyl-phospho-heptosyl-heptosyl-kdo2-lipidA -> ADP + proton + phospho-heptosyl-phospho-heptosyl-heptosyl-kdo2-lipidA  (cytosol)
   Genes: EC2726800_RS22305

13. 3-deoxy-D-manno-octulosonic acid transferase III (LPS core biosynthesis), EC 2.4.99.12
   CMP-3-deoxy-D-manno-octulosonate + phospho-heptosyl-phospho-heptosyl-heptosyl-kdo2-lipidA -> CMP + proton + kdo-phospho-heptosyl-phospho-heptosyl-heptosyl-kdo2-lipidA  (cytosol)

14. rhamnosyltransferase I (LPS core biosynthesis), EC 2.4.1.-
   dTDP-L-rhamnose + kdo-phospho-heptosyl-phospho-heptosyl-heptosyl-kdo2-lipidA -> dTDP + proton + inner core oligosaccharide lipid A (E coli)  (cytosol)

15. glucosyltransferase I (LPS core synthesis), EC 2.4.1.-
   inner core oligosaccharide lipid A (E coli) + UDPglucose -> glucosyl-inner core oligosaccharide lipid A + proton + UDP  (cytosol)
   Genes: EC2726800_RS22320

16. galactosyltransferase I (LPS core synthesis), EC 2.4.1.-
   glucosyl-inner core oligosaccharide lipid A + UDPglucose -> galactosyl-glucosyl-inner core oligosaccharide lipid A + proton + UDP  (cytosol)

17. glucosyltransferase II (LPS core synthesis), EC 2.4.1.-
   galactosyl-glucosyl-inner core oligosaccharide lipid A + UDPglucose -> glucosyl-galactosyl-glucosyl-inner core oligosaccharide lipid A + proton + UDP  (cytosol)
   Genes: EC2726800_RS22310

18. glucosyltransferase III (LPS core synthesis), EC 2.4.1.-
   glucosyl-galactosyl-glucosyl-inner core oligosaccharide lipid A + UDPglucose -> glucosyl-glucosyl-galactosyl-glucosyl-inner core oligosaccharide lipid A + proton + UDP  (cytosol)

19. heptosyltransferase IV (LPS core synthesis), EC 2.4.1.56
   ADP-L-glycero-D-manno-heptose + glucosyl-glucosyl-galactosyl-glucosyl-inner core oligosaccharide lipid A -> ADP + core oligosaccharide lipid A + proton  (cytosol)
   Genes: EC2726800_RS22295

20. 3-deoxy-D-manno-octulosonic acid transferase, EC 2.4.99.12
   CMP-3-deoxy-D-manno-octulosonate + 2,3,23-Tetrakis(beta-hydroxymyristoyl)-D-glucosaminyl-1,6-beta-D-glucosamine 1,4-bisphosphate -> CMP + proton + KDO-lipid IV(A)  (cytosol)

21. sedoheptulose 7-phosphate isomerase (reversible), EC 5.3.1.-
   Sedoheptulose 7-phosphate <-> D-Glycero-D-manno-heptose 7-phosphate  (cytosol)

22. D-glycero-D-manno-heptose 7-phosphate kinase, EC 2.7.1.167, 2.7.7.70
   ATP + D-Glycero-D-manno-heptose 7-phosphate -> ADP + D-Glycero-D-manno-heptose 1,7-bisphosphate + proton  (cytosol)

23. D-glycero-D-manno-heptose 1,7-bisphosphate phosphatase, EC 3.1.3.82, 3.1.3.83
   D-Glycero-D-manno-heptose 1,7-bisphosphate + Water -> D-Glycero-D-manno-heptose 1-phosphate + hydrogenphosphate  (cytosol)
   Genes: EC2726800_RS01825

24. D-glycero-D-manno-hepose 1-phosphate adenyltransferase, EC 2.7.1.167, 2.7.7.70
   ATP + D-Glycero-D-manno-heptose 1-phosphate + proton -> ADP-D-glycero-D-manno-heptose + Diphosphate  (cytosol)

25. ADP-D-glycero-D-manno-heptose epimerase, EC 5.1.3.20
   ADP-D-glycero-D-manno-heptose -> ADP-L-glycero-D-manno-heptose  (cytosol)
   Genes: EC2726800_RS22275 or WP_001507527.1

26. dTDP-4-dehydrorhamnose reductase, reversible, EC 1.1.1.133
   dTDP-4-dehydro-6-deoxy-L-mannose(2-) + proton + Nicotinamide adenine dinucleotide phosphate - reduced <-> dTDP-L-rhamnose + Nicotinamide adenine dinucleotide phosphate  (cytosol)

27. UDP-3-O-acetylglucosamine deacetylase, EC 3.5.1.108
   Water + UDP-3-O-(3-hydroxytetradecanoyl)-N-acetylglucosamine -> Acetate + UDP-3-O-(3-hydroxytetradecanoyl)-D-glucosamine  (cytosol)
   Genes: EC2726800_RS01295 or WP_000595482.1

28. UDP-3-O-(3-hydroxymyristoyl)glucosamine acyltransferase, EC 2.3.1.191
   (R)-3-Hydroxytetradecanoyl-[acyl-carrier protein] + UDP-3-O-(3-hydroxytetradecanoyl)-D-glucosamine -> acyl carrier protein + proton + UDP-2,3-bis(3-hydroxytetradecanoyl)glucosamine  (cytosol)
   Genes: EC2726800_RS12275 or EC2726800_RS01705

29. Lipid A disaccaride synthase, EC 2.4.1.182
   2,3-Bis(3-hydroxytetradecanoyl)-beta-D-glucosaminyl 1-phosphate + UDP-2,3-bis(3-hydroxytetradecanoyl)glucosamine -> proton + Lipid A Disaccharide + UDP  (cytosol)
   Genes: WP_000139654.1 or EC2726800_RS01720

30. Tetraacyldisaccharide 4kinase, EC 2.7.1.130
   ATP + Lipid A Disaccharide -> ADP + proton + 2,3,23-Tetrakis(beta-hydroxymyristoyl)-D-glucosaminyl-1,6-beta-D-glucosamine 1,4-bisphosphate  (cytosol)
   Genes: EC2726800_RS06030 or WP_001507177.1

31. UDP-sugar hydrolase, EC 3.6.1.45
   Water + UDP-2,3-bis(3-hydroxytetradecanoyl)glucosamine -> 2 proton + 2,3-Bis(3-hydroxytetradecanoyl)-beta-D-glucosaminyl 1-phosphate + UMP  (cytosol)
   Genes: EC2726800_RS03620